Pyrimidine synthesis in Salmonella enterica subsp enterica serovar Enteritidis str CDC 2010K 1580
Subsystem of AGORA2 Salmonella enterica subsp enterica serovar Enteritidis str CDC 2010K 1580, a genome-scale metabolic model of Salmonella enterica subsp enterica serovar Enteritidis str CDC 2010K 1580, version 2.01. It holds 23 reactions and 17 genes.

1. Carbamoyl-Phosphate Synthase (Glutamine-Hydrolysing), EC 6.3.5.5
   2 ATP + L-glutamine + H2O + Bicarbonate → 2 ADP + Carbamoyl phosphate + L-glutamate + 2 H+ + phosphate  (cytosol)
   Genes: 882876.3.497_4.peg or 882876.3.498_1.peg
   Rhea 18636; KEGG R00575; MetaNetX MNXR96485

2. aspartate carbamoyltransferase, EC 2.1.3.2
   L-aspartate + Carbamoyl phosphate → N-Carbamoyl-L-aspartate + H+ + phosphate  (cytosol)
   Genes: 882876.3.3528_5.peg
   Rhea 20016; KEGG R01397; MetaNetX MNXR96080

3. Dihydroorotase, EC 3.5.2.3
   (S)-dihydroorotate + H2O ⇌ N-Carbamoyl-L-aspartate + H+  (cytosol)
   Genes: 882876.3.1770_6.peg
   Rhea 24299; KEGG R01993; MetaNetX MNXR97428

4. CTP Synthase (Glutamine), EC 6.3.4.2
   ATP + L-glutamine + H2O + UTP → ADP + CTP + L-glutamate + 2 H+ + phosphate  (cytosol)
   Genes: 882876.3.4448_19.peg
   Rhea 26429; KEGG R00573; MetaNetX MNXR96945

5. dihydoorotic acid dehydrogenase (quinone8), EC 1.3.5.2
   (S)-dihydroorotate + Ubiquinone-8 → Orotate + Ubiquinol-8  (cytosol)
   Genes: 882876.3.2798_12.peg
   MetaNetX MNXR68704

6. Orotidine-5-phosphate pyrophosphate phosphoribosyltransferase, EC 2.4.2.10
   Orotate + 5-Phospho-alpha-D-ribose 1-diphosphate → Orotidine 5-phosphate + Diphosphate  (cytosol)
   Genes: 882876.3.337_13.peg
   MetaNetX MNXR69599

7. Orotidine-5-Phosphate Decarboxylase, EC 4.1.1.23
   H+ + Orotidine 5-phosphate → CO2 + UMP  (cytosol)
   Genes: 882876.3.2367_14.peg
   Rhea 11599; KEGG R00965; MetaNetX MNXR102190

8. dihydroorotic acid (menaquinone-8), EC 1.3.5.2
   (S)-dihydroorotate + Menaquinone 8 → Menaquinol 8 + Orotate  (cytosol)
   Genes: 882876.3.2798_12.peg
   MetaNetX MNXR26702

9. Uridine Kinase (ATP:Uridine), EC 2.7.1.213, 2.7.1.48
   ATP + Uridine → ADP + H+ + UMP  (cytosol)
   Genes: SEEE1580_RS27700
   KEGG R00964; MetaNetX MNXR105162

10. cytidine kinase (dCTP:Cytidine), EC 2.7.1.48
   Cytidine + dCTP → CMP + dCDP + H+  (cytosol)
   Genes: SEEE1580_RS27700
   MetaNetX MNXR73903

11. cytidine kinase (dUTP:Cytidine), EC 2.7.1.48
   Cytidine + dUTP → CMP + dUDP + H+  (cytosol)
   Genes: SEEE1580_RS27700
   MetaNetX MNXR73904

12. cytidine kinase (dATP:Cytidine), EC 2.7.1.48
   Cytidine + dATP → CMP + dADP + H+  (cytosol)
   Genes: SEEE1580_RS27700
   MetaNetX MNXR59265

13. cytidine kinase (dGTP:Cytidine), EC 2.7.1.48
   Cytidine + dGTP → CMP + dGDP + H+  (cytosol)
   Genes: SEEE1580_RS27700
   MetaNetX MNXR73843

14. cytidine kinase (dTTP:Cytidine), EC 2.7.1.48
   Cytidine + dTTP → CMP + dTDP + H+  (cytosol)
   Genes: SEEE1580_RS27700
   MetaNetX MNXR73844

15. uridine kinase (GTP:Uridine), EC 2.7.1.48
   GTP + Uridine → GDP + H+ + UMP  (cytosol)
   Genes: SEEE1580_RS27700
   KEGG R00968; MetaNetX MNXR105163

16. uridine kinase (ITP:Uridine), EC 2.7.1.48
   ITP(3-) + Uridine → H+ + IDP(3-) + UMP  (cytosol)
   Genes: SEEE1580_RS27700
   KEGG R00970; MetaNetX MNXR105164

17. uridine kinase (UTP:Uridine), EC 2.7.1.48
   Uridine + UTP → H+ + UDP + UMP  (cytosol)
   Genes: SEEE1580_RS27700
   MetaNetX MNXR73712

18. uridine kinase (dCTP:Uridine), EC 2.7.1.48
   dCTP + Uridine → dCDP + H+ + UMP  (cytosol)
   Genes: SEEE1580_RS27700
   MetaNetX MNXR73895

19. uridine kinase (dUTP:Uridine), EC 2.7.1.48
   dUTP + Uridine → dUDP + H+ + UMP  (cytosol)
   Genes: SEEE1580_RS27700
   MetaNetX MNXR73896

20. uridine kinase (dATP:Uridine), EC 2.7.1.48
   dATP + Uridine → dADP + H+ + UMP  (cytosol)
   Genes: SEEE1580_RS27700
   MetaNetX MNXR59266

21. uridine kinase (dGTP:Uridine), EC 2.7.1.48
   dGTP + Uridine → dGDP + H+ + UMP  (cytosol)
   Genes: SEEE1580_RS27700
   MetaNetX MNXR73814

22. uridine kinase (dTTP:Uridine), EC 2.7.1.48
   dTTP + Uridine → dTDP + H+ + UMP  (cytosol)
   Genes: SEEE1580_RS27700
   MetaNetX MNXR73845

23. yUMP synthetase, EC 4.2.1.70
   alpha-D-Ribose 5-phosphate + uracil ⇌ H2O + Pseudouridine 5-phosphate  (cytosol)
   Genes: (SEEE1580_RS42955 and SEEE1580_RS31815) or (SEEE1580_RS27215 and SEEE1580_RS35100 and SEEE1580_RS32605 and SEEE1580_RS45870 and SEEE1580_RS32355 and SEEE1580_RS26360)
   MetaNetX MNXR70083

Genes: 882876.3.3528_5.peg, 882876.3.497_4.peg, 882876.3.498_1.peg, 882876.3.4448_19.peg, 882876.3.2798_12.peg, 882876.3.1770_6.peg, 882876.3.2367_14.peg, 882876.3.337_13.peg, SEEE1580_RS27700, SEEE1580_RS42955, SEEE1580_RS31815, SEEE1580_RS27215, SEEE1580_RS35100, SEEE1580_RS32605, SEEE1580_RS45870, SEEE1580_RS32355, SEEE1580_RS26360